Lysine metabolism in Acinetobacter sp OIFC021
Subsystem of AGORA2 Acinetobacter sp OIFC021, a genome-scale metabolic model of Acinetobacter sp OIFC021, version 2.01. It holds 10 reactions and 15 genes.

- L-Aspartate 4-semialdehyde + Pyruvate ⇌ 4-hydroxy-tetrahydrodipicolinate + H2O + H+ in the cytosol. 4-hydroxy-tetrahydrodipicolinate synthase, encoded by 903928.3.3406.peg or 903928.3.3738.peg or 903928.3.465.peg.
- 4-hydroxy-tetrahydrodipicolinate + H+ + NADH ⇌ H2O + NAD+ + 2,3,4,5-Tetrahydrodipicolinate in the cytosol. 4-hydroxy-tetrahydrodipicolinate reductase, encoded by 903928.3.3383.peg.
- H2O + Succinyl-CoA + 2,3,4,5-Tetrahydrodipicolinate → CoA + N-Succinyl-2-L-amino-6-oxoheptanedioate in the cytosol. tetrahydrodipicolinate succinylase (EC 2.3.1.117), encoded by 903928.3.2675.peg.
- 2-Oxoglutarate + N-Succinyl-LL-2,6-diaminoheptanedioate ⇌ L-glutamate + N-Succinyl-2-L-amino-6-oxoheptanedioate in the cytosol. succinyldiaminopimelate transaminase (EC 2.6.1.17), encoded by 903928.3.1130_9.peg.
- 2-Oxoglutarate + N6-Acetyl-LL-2,6-diaminoheptanedioate ⇌ N Acetyl L 2 amino 6 oxopimelate + L-glutamate in the cytosol. Acetyl-L,L-diaminopimelate aminotransferase (EC 2.6.1.-), encoded by 903928.3.1600.peg or 903928.3.2657.peg.
- H2O + N6-Acetyl-LL-2,6-diaminoheptanedioate ⇌ LL-2,6-Diaminoheptanedioate + Acetate in the cytosol. N-acetyl-L,L-diaminopimelate deacetylase (EC 3.5.1.47), encoded by 903928.3.184_17.peg.
- LL-2,6-Diaminoheptanedioate ⇌ meso-2,6-Diaminoheptanedioate in the cytosol. diaminopimelate epimerase (EC 5.1.1.7), encoded by ACIN5021_RS05955.
- meso-2,6-Diaminoheptanedioate + H+ → CO2 + L-lysine in the cytosol. diaminopimelate decarboxylase (EC 4.1.1.20), encoded by 903928.3.2134_21.peg or 903928.3.2427_22.peg or 903928.3.850_22.peg.
- L-lysine ⇌ (3S)-3,6-Diaminohexanoate in the cytosol. Lysine 2,3-aminomutase (EC 5.4.3.2), encoded by ACIN5021_RS18890.
- H2O + N-Succinyl-LL-2,6-diaminoheptanedioate → LL-2,6-Diaminoheptanedioate + Succinate in the cytosol. succinyl-diaminopimelate desuccinylase (EC 3.5.1.18), encoded by 903928.3.2163.peg.

Genes: 903928.3.3383.peg, 903928.3.3406.peg, 903928.3.3738.peg, 903928.3.465.peg, 903928.3.1600.peg, 903928.3.2657.peg, 903928.3.184_17.peg, 903928.3.2134_21.peg, 903928.3.2427_22.peg, 903928.3.850_22.peg, ACIN5021_RS05955, ACIN5021_RS18890, 903928.3.2163.peg, 903928.3.1130_9.peg, 903928.3.2675.peg